One subsystem of GCA_025147325.1 (dienerlab/2026_strain_course), a genome-scale metabolic model of an organism or community that the file does not name: 3 reactions and 2 genes.

1. Formate:tetrahydrofolate ligase (ADP-forming), EC 6.3.4.3
   ATP + Formate + Tetrahydrofolate => ADP + Phosphate + 10-Formyltetrahydrofolate  (cytosol)
   Genes: CP102262_1_2432
   KEGG R00943; MetaNetX MNXR99672

2. 5,10-Methenyltetrahydrofolate 5-hydrolase(decyclizing), EC 3.5.4.9
   H2O + 5-10-Methenyltetrahydrofolate <=> H+ + 10-Formyltetrahydrofolate  (cytosol)
   Genes: CP102262_1_1870
   KEGG R01655; MetaNetX MNXR101748

3. 5,10-methylenetetrahydrofolate:NADP+ oxidoreductase, EC 1.5.1.5
   NADP + 5-10-Methylenetetrahydrofolate <=> NADPH + 5-10-Methenyltetrahydrofolate  (cytosol)
   Genes: CP102262_1_1870
   KEGG R01220; MetaNetX MNXR101749

Subsystem: reductive acetyl coenzyme A pathway I (homoacetogenic bacteria)